One subsystem of UTI89 (PaulineGHG/aucomana), a genome-scale metabolic model of an organism or community that the file does not name: 6 reactions and 13 genes.

reaction | equation | compartment | EC | gene rule | PMID
HAM1-like protein | H2O + CTP => H+ + phosphate + CDP | cytosol | - | UTI89_C3343 | -
ribonucleoside diphosphate reductase 1 | CDP + a reduced thioredoxin => dCDP + an oxidized thioredoxin + H2O | cytosol | - | (UTI89_C3036) or (UTI89_C2516) or (UTI89_C3035) or (UTI89_C2515) or (UTI89_C3155) | -
nucleoside diphosphate kinase | dCDP + ATP => dCTP + ADP | cytosol | - | UTI89_C2840 | -
thymidylate synthetase | a 5,10-methylenetetrahydrofolate + dUMP => dTMP + a 7,8-dihydrofolate | cytosol | - | (UTI89_C3229) or (UTI89_C4433) | -
putative thymidylate kinase | ATP + dTMP => ADP + dTDP | cytosol | - | (UTI89_C1225) or (UTI89_C1168) or (UTI89_C1204) or (UTI89_C1224) | -
nucleoside diphosphate kinase | dTDP + ATP => dTTP + ADP | cytosol | - | UTI89_C2840 | -

Subsystem: pyrimidine deoxyribonucleotides de novo biosynthesis IV